One subsystem of iGC535_Toluene (abzuniga22/gem3), a genome-scale metabolic model of Nitrosomonas europaea: 9 reactions and 11 genes.

1. ATP phosphoribosyltransferase, EC 2.4.2.17
   ATP + 5-Phospho-alpha-D-ribose 1-diphosphate => Diphosphate + 1-(5-Phosphoribosyl)-ATP  (cytosol)
   Genes: (ALW85_RS04555) and (ALW85_RS06675)

2. Phosphoribosyl-ATP pyrophosphatase, EC 3.6.1.31
   H2O + 1-(5-Phosphoribosyl)-ATP => H+ + Diphosphate + 1-(5-Phosphoribosyl)-AMP  (cytosol)
   Genes: ALW85_RS03360

3. Phosphoribosyl-AMP cyclohydrolase, EC 3.5.4.19
   H2O + 1-(5-Phosphoribosyl)-AMP => 1-(5-Phosphoribosyl)-5-[(5-phosphoribosylamino)methylideneamino]imidazole-4-carboxamide  (cytosol)
   Genes: ALW85_RS03365

4. 1-(5-phosphoribosyl)-5-[(5-phosphoribosylamino)methylideneamino)imidazole-4-carboxamide isomerase, EC 5.3.1.16
   1-(5-Phosphoribosyl)-5-[(5-phosphoribosylamino)methylideneamino]imidazole-4-carboxamide <=> 5-[(5-phospho-1-deoxyribulos-1-ylamino)methylideneamino]-1-(5-phosphoribosyl)imidazole-4-carboxamide  (cytosol)
   Genes: ALW85_RS03375

5. Imidazole-glycerol-3-phosphate synthase, EC 2.4.2.-, 4.1.3.-, 4.3.2.
   L-Glutamine + 5-[(5-phospho-1-deoxyribulos-1-ylamino)methylideneamino]-1-(5-phosphoribosyl)imidazole-4-carboxamide => 5-Amino-1-(5-Phospho-D-ribosyl)imidazole-4-carboxamide + D-erythro-1-(Imidazol-4-yl)glycerol 3-phosphate + L-Glutamate + H+  (cytosol)
   Genes: ALW85_RS03370 and ALW85_RS03380

6. Imidazoleglycerol-phosphate dehydratase, EC 4.2.1.19
   D-erythro-1-(Imidazol-4-yl)glycerol 3-phosphate => H2O + 3-(Imidazol-4-yl)-2-oxopropyl phosphate  (cytosol)
   Genes: ALW85_RS03385

7. Histidinol-phosphate transaminase, EC 2.6.1.9
   L-Glutamate + 3-(Imidazol-4-yl)-2-oxopropyl phosphate => 2-Oxoglutarate + L-Histidinol phosphate  (cytosol)
   Genes: ALW85_RS03390

8. Histidinol-phosphatase, EC 3.1.3.15
   H2O + L-Histidinol phosphate => L-Histidinol + Phosphate  (cytosol)
   Genes: ALW85_RS06150

9. Histidinol dehydrogenase, EC 1.1.1.23
   H2O + L-Histidinol + 2 Nicotinamide adenine dinucleotide => 3 H+ + L-Histidine + 2 Nicotinamide adenine dinucleotide - reduced  (cytosol)
   Genes: ALW85_RS04560

Genes: ALW85_RS04555, ALW85_RS06675, ALW85_RS04560, ALW85_RS06150, ALW85_RS03390, ALW85_RS03370, ALW85_RS03380, ALW85_RS03385, ALW85_RS03365, ALW85_RS03360, ALW85_RS03375

Subsystem: Histidine metabolism